LWP-GS in an organism or community that the file does not name
Subsystem of MGYG000318321.gff (ParkinsonLab/ChickenGIT_modeling), a genome-scale metabolic model of an organism or community that the file does not name. It holds 3 reactions and 2 genes.

1. Formate:tetrahydrofolate ligase (ADP-forming) (rxn00690_c0), EC 6.3.4.3
   ATP + Formate + Tetrahydrofolate -> ADP + Phosphate + 10-Formyltetrahydrofolate  (cytosol)
   Genes: MGYG000318321_3_5906_7555

2. 5,10-Methenyltetrahydrofolate 5-hydrolase(decyclizing) (rxn01211_c0), EC 3.5.4.9
   H2O + 5-10-Methenyltetrahydrofolate <-> H+ + 10-Formyltetrahydrofolate  (cytosol)
   Genes: MGYG000318321_5_91186_92013

3. 5,10-methylenetetrahydrofolate:NADP+ oxidoreductase (rxn00907_c0), EC 1.5.1.5
   NADP + 5-10-Methylenetetrahydrofolate <-> NADPH + 5-10-Methenyltetrahydrofolate  (cytosol)
   Genes: MGYG000318321_5_91186_92013

Genes: MGYG000318321_3_5906_7555, MGYG000318321_5_91186_92013